One subsystem of iCV785 (rpazuki/Organisms-Of-Interest), a genome-scale metabolic model of an organism or community that the file does not name: 6 reactions and 5 genes.

1. RXN3O-127, EC 1.5.1.10
   2-aminoadipate-6-semialdehyde + L-glutamate + NADPH + 6 H+ → NADP+ + saccharopine + H2O  (cytosol)
   Genes: Rhimi1_1_246391

2. 1.5.1.7-RXN
   NAD+ + saccharopine + H2O → 2-oxoglutarate + L-lysine + NADH + 5 H+  (cytosol)
   Genes: Rhimi1_1_32803

3. HOMOCITRATE-SYNTHASE-RXN, EC 2.3.3.14
   2-oxoglutarate + acetyl-CoA + H2O → coenzyme A + (R)-homocitrate + H+  (cytosol)
   Genes: Rhimi1_1_203186

4. RXN3O-1983, EC 4.2.1.114
   (R)-homocitrate → cis-homoaconitate + H2O  (cytosol)
   Genes: Rhimi1_1_265458

5. HOMOACONITATE-HYDRATASE-RXN, EC 4.2.1.36
   cis-homoaconitate + H2O → homoisocitrate  (cytosol)
   Genes: Rhimi1_1_265458

6. 1.1.1.87-RXN
   homoisocitrate + NAD+ → 2-oxoadipate + CO2 + NADH  (cytosol)
   Genes: Rhimi1_1_204825

Genes: Rhimi1_1_203186, Rhimi1_1_265458, Rhimi1_1_32803, Rhimi1_1_204825, Rhimi1_1_246391

Subsystem: L-lysine biosynthesis IV